Carbon metabolism - Tepidiforma flava
KEGG pathway tfla01200
Organism: Tepidiforma flava (Prokaryotes > Bacteria > Chloroflexota > Tepidiforma)
Derived from the reference map by orthology, which does not show that the pathway is active here.
Class: Pathway map

Carbon metabolism is the most basic aspect of life. This map presents an overall view of central carbon metabolism, where the number of carbons is shown for each compound denoted by a circle, excluding a cofactor (CoA, CoM, THF, or THMPT) that is replaced by an asterisk. The map contains carbon utilization pathways of glycolysis (map00010), pentose phosphate pathway (map00030), and citrate cycle (map00020), and six known carbon fixation pathways (map00710 and map00720) as well as some pathways of methane metabolism (map00680). The six carbon fixation pathways are: (1) reductive pentose phosphate cycle (Calvin cycle) in plants and cyanobacteria that perform oxygenic photosynthesis, (2) reductive citrate cycle in photosynthetic green sulfur bacteria and some chemolithoautotrophs, (3) 3-hydroxypropionate bi-cycle in photosynthetic green nonsulfur bacteria, two variants of 4-hydroxybutyrate pathways in Crenarchaeota called (4) hydroxypropionate-hydroxybutyrate cycle and (5) dicarboxylate-hydroxybutyrate cycle, and (6) reductive acetyl-CoA pathway in methanogenic bacteria.

Citrate cycle, second carbon oxidation, 2-oxoglutarate => oxaloacetate (module M00011, complete in this genome)
Step 1: 2-Oxoglutarate + Enzyme N6-(lipoyl)lysine => [Dihydrolipoyllysine-residue succinyltransferase] S-succinyldihydrolipoyllysine. Reaction R00621 then R03316 or R01700. No gene is listed for this step.
Step 2: [Dihydrolipoyllysine-residue succinyltransferase] S-succinyldihydrolipoyllysine => Succinyl-CoA + Enzyme N6-(dihydrolipoyl)lysine. Reaction R02570. No gene is listed for this step.
Step 3: Enzyme N6-(dihydrolipoyl)lysine => Enzyme N6-(lipoyl)lysine. Enzyme N6-(dihydrolipoyl)lysine + NAD+ <=> Enzyme N6-(lipoyl)lysine + NADH + H+ (R07618, EC 1.8.1.4). Catalysed by dihydrolipoyl dehydrogenase: lpdA (O0235_01230).
  Alternative to steps 1-2: 2-Oxoglutarate <=> Succinyl-CoA. 2 Reduced ferredoxin + Succinyl-CoA + CO2 + 2 H+ <=> 2 Oxidized ferredoxin + 2-Oxoglutarate + CoA (R01197, EC 1.2.7.11, 1.2.7.3). Catalysed by 2-oxoglutarate/2-oxoacid ferredoxin oxidoreductase subunit alpha: O0235_12830; 2-oxoglutarate/2-oxoacid ferredoxin oxidoreductase subunit beta: O0235_12835.
Step 4: Succinyl-CoA <=> Succinate. ATP + Succinate + CoA <=> ADP + Orthophosphate + Succinyl-CoA (R00405, EC 6.2.1.5). Catalysed by succinyl-CoA synthetase alpha subunit: sucD (O0235_12300); succinyl-CoA synthetase beta subunit: sucC (O0235_14235).
Step 5: Succinate <=> Fumarate. Quinone + Succinate <=> Hydroquinone + Fumarate (R02164, EC 1.3.5.1). Catalysed by succinate dehydrogenase flavoprotein subunit: sdhA (O0235_02155); succinate dehydrogenase iron-sulfur subunit: O0235_02160; succinate dehydrogenase cytochrome b subunit: O0235_02145.
Step 6: Fumarate <=> (S)-Malate. (S)-Malate <=> Fumarate + H2O (R01082, EC 4.2.1.2). Catalysed by fumarate hydratase subunit alpha: O0235_14750; fumarate hydratase subunit beta: O0235_14765; fumarate hydratase, class II: O0235_14430.
Step 7: (S)-Malate <=> Oxaloacetate. (S)-Malate + NAD+ <=> Oxaloacetate + NADH + H+ (R00342, EC 1.1.1.37). Catalysed by malate dehydrogenase: O0235_02290.

Pentose phosphate pathway, non-oxidative phase, fructose-6P => ribose-5P (module M00007, complete in this genome)
Step 1: D-Fructose 6-phosphate + D-Glyceraldehyde 3-phosphate <=> D-Erythrose 4-phosphate + D-Xylulose 5-phosphate (R01067, EC 2.2.1.1). Catalysed by transketolase: O0235_03795.
Step 2: D-Erythrose 4-phosphate + D-Fructose 6-phosphate <=> Sedoheptulose 7-phosphate + D-Glyceraldehyde 3-phosphate. Sedoheptulose 7-phosphate + D-Glyceraldehyde 3-phosphate <=> D-Erythrose 4-phosphate + D-Fructose 6-phosphate (R08575, EC 2.2.1.2). Catalysed by transaldolase: fsa (O0235_07040).
Step 3: Sedoheptulose 7-phosphate + D-Glyceraldehyde 3-phosphate <=> D-Ribose 5-phosphate + D-Xylulose 5-phosphate (R01641, EC 2.2.1.1). Catalysed by transketolase: O0235_03795.
Step 4: D-Xylulose 5-phosphate <=> D-Ribulose 5-phosphate. D-Ribulose 5-phosphate <=> D-Xylulose 5-phosphate (R01529, EC 5.1.3.1). Catalysed by ribulose-phosphate 3-epimerase: rpe (O0235_03030).
Step 5: D-Ribulose 5-phosphate <=> D-Ribose 5-phosphate. D-Ribose 5-phosphate <=> D-Ribulose 5-phosphate (R01056, EC 5.3.1.6). Catalysed by ribose 5-phosphate isomerase B: rpiB (O0235_00940).

Cysteine biosynthesis, serine => cysteine (module M00021, complete in this genome)
Step 1: L-Serine => O-Acetyl-L-serine. L-Serine + Acetyl-CoA <=> O-Acetyl-L-serine + CoA (R00586, EC 2.3.1.30). Catalysed by serine O-acetyltransferase: O0235_04135, O0235_14160.
Step 2: O-Acetyl-L-serine + Hydrogen sulfide => L-Cysteine. O-Acetyl-L-serine + Hydrogen sulfide <=> L-Cysteine + Acetate (R00897, EC 2.5.1.47). Catalysed by cysteine synthase: cysK (O0235_05235).

Reductive pentose phosphate cycle (Calvin cycle) (module M00165, partly present)
Step 1: CO2 + D-Ribulose 1,5-bisphosphate => 3-Phospho-D-glycerate. Reaction R00024. No gene is listed for this step.
Step 2: 3-Phospho-D-glycerate <=> 3-Phospho-D-glyceroyl phosphate. ATP + 3-Phospho-D-glycerate <=> ADP + 3-Phospho-D-glyceroyl phosphate (R01512, EC 2.7.2.3). Catalysed by phosphoglycerate kinase: pgk (O0235_00930).
Step 3: 3-Phospho-D-glyceroyl phosphate <=> D-Glyceraldehyde 3-phosphate. Reaction R01061 or R01063. No gene is listed for this step.
Step 4: D-Glyceraldehyde 3-phosphate <=> Glycerone phosphate (R01015, EC 5.3.1.1). Catalysed by triosephosphate isomerase (TIM): tpiA (O0235_00920).
Step 5: D-Glyceraldehyde 3-phosphate + Glycerone phosphate <=> D-Fructose 1,6-bisphosphate. D-Fructose 1,6-bisphosphate <=> Glycerone phosphate + D-Glyceraldehyde 3-phosphate (R01068, EC 4.1.2.13). Catalysed by fructose-bisphosphate aldolase, class I: O0235_14135.
Step 6: D-Fructose 1,6-bisphosphate => D-Fructose 6-phosphate. D-Fructose 1,6-bisphosphate + H2O <=> D-Fructose 6-phosphate + Orthophosphate (R00762, EC 3.1.3.11). Catalysed by fructose-1,6-bisphosphatase II: O0235_09510.
Step 7: D-Fructose 6-phosphate + D-Glyceraldehyde 3-phosphate <=> D-Erythrose 4-phosphate + D-Xylulose 5-phosphate. Reaction R01067 (O0235_03795), as in step 1 of module M00007.
Step 8: D-Erythrose 4-phosphate + Glycerone phosphate => Sedoheptulose 1,7-bisphosphate. Sedoheptulose 1,7-bisphosphate <=> Glycerone phosphate + D-Erythrose 4-phosphate (R01829, EC 4.1.2.13). Catalysed by fructose-bisphosphate aldolase, class I: O0235_14135.
Step 9: From the product of step 7: D-Erythrose 4-phosphate + D-Fructose 6-phosphate <=> Sedoheptulose 7-phosphate + D-Glyceraldehyde 3-phosphate. Reaction R08575 (fsa), as in step 2 of module M00007.
Step 10: From the product of step 8: Sedoheptulose 1,7-bisphosphate => Sedoheptulose 7-phosphate. Reaction R01845. No gene is listed for this step.
Step 11: Sedoheptulose 7-phosphate + D-Glyceraldehyde 3-phosphate <=> D-Ribose 5-phosphate + D-Xylulose 5-phosphate. Reaction R01641 (O0235_03795), as in step 3 of module M00007.
Step 12: D-Ribose 5-phosphate <=> D-Ribulose 5-phosphate. Reaction R01056 (rpiB), as in step 5 of module M00007.
Step 13: From the product of step 11: D-Xylulose 5-phosphate <=> D-Ribulose 5-phosphate. Reaction R01529 (rpe), as in step 4 of module M00007.
Step 14: D-Ribulose 5-phosphate => D-Ribulose 1,5-bisphosphate. Reaction R01523. No gene is listed for this step.

Reductive citrate cycle (Arnon-Buchanan cycle) (module M00173, partly present)
Step 1: Acetyl-CoA <=> Pyruvate. 2 Reduced ferredoxin + Acetyl-CoA + CO2 + 2 H+ <=> 2 Oxidized ferredoxin + Pyruvate + CoA (R01196, EC 1.2.7.11). Catalysed by 2-oxoglutarate/2-oxoacid ferredoxin oxidoreductase subunit alpha: O0235_12830; 2-oxoglutarate/2-oxoacid ferredoxin oxidoreductase subunit beta: O0235_12835.
Step 2: Pyruvate => Phosphoenolpyruvate. ATP + Pyruvate + H2O <=> AMP + Phosphoenolpyruvate + Orthophosphate (R00199, EC 2.7.9.2). Catalysed by pyruvate, water dikinase: ppsA (O0235_14050). Alternatively: ATP + Pyruvate + Orthophosphate <=> AMP + Phosphoenolpyruvate + Diphosphate (R00206, EC 2.7.9.1). Catalysed by pyruvate, orthophosphate dikinase: O0235_07000.
Step 3: Phosphoenolpyruvate => Oxaloacetate. Reaction R00345. No gene is listed for this step.
Step 4: Oxaloacetate <=> (S)-Malate. Reaction R00342 (O0235_02290), as in step 7 of module M00011.
Step 5: (S)-Malate <=> Fumarate. Reaction R01082 (O0235_14750, O0235_14765, O0235_14430), as in step 6 of module M00011.
Step 6: Fumarate <=> Succinate. Reaction R02164 (sdhA, O0235_02160, O0235_02145), as in step 5 of module M00011.
Step 7: Succinate <=> Succinyl-CoA. Reaction R00405 (sucD, sucC), as in step 4 of module M00011.
Step 8: Succinyl-CoA <=> 2-Oxoglutarate. Reaction R01197 (O0235_12830, O0235_12835), as in the alternative to steps 1-2 of module M00011.
Step 9: 2-Oxoglutarate <=> Isocitrate. Isocitrate + NADP+ <=> 2-Oxoglutarate + CO2 + NADPH + H+ (R00267, EC 1.1.1.42). Catalysed by isocitrate dehydrogenase: O0235_04560, O0235_13505.
Step 10: Isocitrate => cis-Aconitate. Isocitrate <=> cis-Aconitate + H2O (R01900, EC 4.2.1.3). Catalysed by aconitate hydratase: acnA (O0235_13510).
Step 11: cis-Aconitate => Citrate. Citrate <=> cis-Aconitate + H2O (R01325, EC 4.2.1.3). Catalysed by aconitate hydratase: acnA.
Step 12: Citrate => (3S)-Citryl-CoA. Reaction R01322. No gene is listed for this step.
Step 13: (3S)-Citryl-CoA => Oxaloacetate + Acetyl-CoA. Reaction R00354. No gene is listed for this step.

Dicarboxylate-hydroxybutyrate cycle (module M00374, partly present)
Step 1: Acetyl-CoA <=> Pyruvate. Reaction R01196 (O0235_12830, O0235_12835), as in step 1 of module M00173.
Step 2: Pyruvate => Phosphoenolpyruvate. Reaction R00199 (ppsA), as in step 2 of module M00173.
Step 3: Phosphoenolpyruvate => Oxaloacetate. Reaction R00345. No gene is listed for this step.
Step 4: Oxaloacetate <=> (S)-Malate. Reaction R00342 (O0235_02290), as in step 7 of module M00011.
Step 5: (S)-Malate <=> Fumarate. Reaction R01082 (O0235_14750, O0235_14765, O0235_14430), as in step 6 of module M00011.
Step 6: Fumarate <=> Succinate. Reaction R02164 (sdhA, O0235_02160, O0235_02145), as in step 5 of module M00011.
Step 7: Succinate <=> Succinyl-CoA. Reaction R00405 (sucD, sucC), as in step 4 of module M00011.
Step 8: Succinyl-CoA => Succinate semialdehyde. Reaction R09280. No gene is listed for this step.
Step 9: Succinate semialdehyde <=> 4-Hydroxybutanoic acid. Reaction R09281. No gene is listed for this step.
Step 10: 4-Hydroxybutanoic acid => 4-Hydroxybutyryl-CoA. Reaction R09279. No gene is listed for this step.
Step 11: 4-Hydroxybutyryl-CoA <=> Crotonoyl-CoA. 4-Hydroxybutyryl-CoA <=> Crotonoyl-CoA + H2O (R10782, EC 4.2.1.120). Catalysed by 4-hydroxybutyryl-CoA dehydratase / vinylacetyl-CoA-Delta-isomerase: O0235_14865.
Step 12: Crotonoyl-CoA <=> (S)-3-Hydroxybutanoyl-CoA. Reaction R03026. No gene is listed for this step.
Step 13: (S)-3-Hydroxybutanoyl-CoA <=> Acetoacetyl-CoA. Reaction R01975. No gene is listed for this step.
Step 14: Acetoacetyl-CoA <=> Acetyl-CoA. 2 Acetyl-CoA <=> CoA + Acetoacetyl-CoA (R00238, EC 2.3.1.9). Catalysed by acetyl-CoA C-acetyltransferase: O0235_05535, O0235_07385, O0235_14390.

Citrate cycle (TCA cycle, Krebs cycle) (module M00009, partly present)
Step 1: Acetyl-CoA + Oxaloacetate <=> Citrate. Reaction R00351. No gene is listed for this step.
Step 2: Citrate => Isocitrate. Reaction R01325 (acnA), as in step 11 of module M00173. Then: Reaction R01900 (acnA), as in step 10 of module M00173. Alternatively: Citrate <=> Isocitrate (R01324, EC 4.2.1.3). Catalysed by aconitate hydratase: acnA.
Step 3: Isocitrate => 2-Oxoglutarate. Isocitrate + NADP+ <=> Oxalosuccinate + NADPH + H+ (R01899, EC 1.1.1.42). Catalysed by isocitrate dehydrogenase: O0235_04560, O0235_13505. Then: Oxalosuccinate <=> 2-Oxoglutarate + CO2 (R00268, EC 1.1.1.42). Catalysed by isocitrate dehydrogenase: O0235_04560, O0235_13505. Alternatively: Reaction R00267 (O0235_04560, O0235_13505), as in step 9 of module M00173. Alternatively: Isocitrate + NAD+ <=> 2-Oxoglutarate + CO2 + NADH + H+ (R00709, EC 1.1.1.41). Catalysed by isocitrate dehydrogenase (NAD+): O0235_04840.
Step 4: 2-Oxoglutarate + Enzyme N6-(lipoyl)lysine => [Dihydrolipoyllysine-residue succinyltransferase] S-succinyldihydrolipoyllysine. Reaction R00621 then R03316 or R01700. No gene is listed for this step.
Step 5: [Dihydrolipoyllysine-residue succinyltransferase] S-succinyldihydrolipoyllysine => Succinyl-CoA + Enzyme N6-(dihydrolipoyl)lysine. Reaction R02570. No gene is listed for this step.
Step 6: Enzyme N6-(dihydrolipoyl)lysine => Enzyme N6-(lipoyl)lysine. Reaction R07618 (lpdA), as in step 3 of module M00011.
  Alternative to steps 4-5: 2-Oxoglutarate <=> Succinyl-CoA. Reaction R01197 (O0235_12830, O0235_12835), as in the alternative to steps 1-2 of module M00011.
Step 7: Succinyl-CoA <=> Succinate. Reaction R00405 (sucD, sucC), as in step 4 of module M00011.
Step 8: Succinate <=> Fumarate. Reaction R02164 (sdhA, O0235_02160, O0235_02145), as in step 5 of module M00011.
Step 9: Fumarate <=> (S)-Malate. Reaction R01082 (O0235_14750, O0235_14765, O0235_14430), as in step 6 of module M00011.
Step 10: (S)-Malate <=> Oxaloacetate. Reaction R00342 (O0235_02290), as in step 7 of module M00011.

Glycolysis (Embden-Meyerhof pathway), glucose => pyruvate (module M00001, partly present)
Step 1: alpha-D-Glucose => alpha-D-Glucose 6-phosphate. ATP + alpha-D-Glucose <=> ADP + alpha-D-Glucose 6-phosphate (R01786, EC 2.7.1.2). Catalysed by glucokinase: O0235_11145.
Step 2: alpha-D-Glucose 6-phosphate <=> D-Fructose 6-phosphate (R13199, EC 5.3.1.9). Catalysed by glucose-6-phosphate isomerase: O0235_12415; glucose/mannose-6-phosphate isomerase: O0235_11000.
Step 3: D-Fructose 6-phosphate => D-Fructose 1,6-bisphosphate. Reaction R00756 or R05805. No gene is listed for this step.
Step 4: D-Fructose 1,6-bisphosphate <=> Glycerone phosphate + D-Glyceraldehyde 3-phosphate. Reaction R01068 (O0235_14135), as in step 5 of module M00165.
Step 5: Glycerone phosphate <=> D-Glyceraldehyde 3-phosphate. Reaction R01015 (tpiA), as in step 4 of module M00165.
Step 6: D-Glyceraldehyde 3-phosphate <=> 3-Phospho-D-glyceroyl phosphate. Reaction R01061 or R01063. No gene is listed for this step.
Step 7: 3-Phospho-D-glyceroyl phosphate <=> 3-Phospho-D-glycerate. Reaction R01512 (pgk), as in step 2 of module M00165.
Step 8: 3-Phospho-D-glycerate <=> 2-Phospho-D-glycerate. 2-Phospho-D-glycerate <=> 3-Phospho-D-glycerate (R01518, EC 5.4.2.11). Catalysed by 2,3-bisphosphoglycerate-dependent phosphoglycerate mutase: O0235_05690.
Step 9: 2-Phospho-D-glycerate <=> Phosphoenolpyruvate. Reaction R00658. No gene is listed for this step.
Step 10: Phosphoenolpyruvate => Pyruvate. ATP + Pyruvate <=> ADP + Phosphoenolpyruvate (R00200, EC 2.7.1.40). Catalysed by pyruvate kinase: pyk (O0235_04405).

Glycine cleavage system (module M00621, partly present)
Step 1: Glycine + Lipoylprotein => [Protein]-S8-aminomethyldihydrolipoyllysine + CO2. Reaction R03425. No gene is listed for this step.
Step 2: [Protein]-S8-aminomethyldihydrolipoyllysine + Tetrahydrofolate <=> Dihydrolipoylprotein + 5,10-Methylenetetrahydrofolate + Ammonia (R04125, EC 2.1.2.10). Catalysed by glycine cleavage system T protein (aminomethyltransferase): O0235_10065.
Step 3: Dihydrolipoylprotein => Lipoylprotein. Dihydrolipoylprotein + NAD+ <=> Lipoylprotein + NADH + H+ (R03815, EC 1.8.1.4). Catalysed by dihydrolipoyl dehydrogenase: lpdA.
Step 4: From the substrate of step 2: Glycine + Tetrahydrofolate => Ammonia + 5,10-Methylenetetrahydrofolate. Glycine + Tetrahydrofolate + NAD+ <=> 5,10-Methylenetetrahydrofolate + Ammonia + CO2 + NADH + H+ (R01221, EC 1.4.1.27). Catalysed by dihydrolipoyl dehydrogenase: lpdA; glycine cleavage system T protein (aminomethyltransferase): O0235_10065.

Serine biosynthesis, glycerate-3P => serine (module M00020, partly present)
Step 1: 3-Phospho-D-glycerate => 3-Phosphonooxypyruvate. 3-Phospho-D-glycerate + NAD+ <=> 3-Phosphonooxypyruvate + NADH + H+ (R01513, EC 1.1.1.95). Catalysed by D-3-phosphoglycerate dehydrogenase / 2-oxoglutarate reductase: serA (O0235_13365).
Step 2: 3-Phosphonooxypyruvate => O-Phospho-L-serine. Reaction R04173. No gene is listed for this step.
Step 3: O-Phospho-L-serine => L-Serine. O-Phospho-L-serine + H2O <=> L-Serine + Orthophosphate (R00582, EC 3.1.3.3). Catalysed by phosphoserine phosphatase: O0235_03915, O0235_08900.

Further reactions
  Acetyl-CoA => Malonyl-CoA. ATP + Acetyl-CoA + HCO3- <=> ADP + Orthophosphate + Malonyl-CoA (R00742, EC 6.4.1.2). Catalysed by acetyl-CoA carboxylase, biotin carboxylase subunit: O0235_14490; acetyl-CoA/propionyl-CoA/long-chain acyl-CoA carboxylase, biotin carboxylase, biotin carboxyl carrier protein: O0235_10185; acetyl-CoA/propionyl-CoA carboxylase carboxyl transferase subunit: O0235_11075.
  3-Hydroxypropionyl-CoA => Propenoyl-CoA. 3-Hydroxypropionyl-CoA <=> Propenoyl-CoA + H2O (R03045, EC 4.2.1.116). Catalysed by 3-hydroxypropionyl-coenzyme A dehydratase: O0235_08600.
  Propanoyl-CoA => (S)-Methylmalonyl-CoA. ATP + Propanoyl-CoA + HCO3- <=> ADP + Orthophosphate + (S)-Methylmalonyl-CoA (R01859, EC 6.4.1.3). Catalysed by acetyl-CoA/propionyl-CoA/long-chain acyl-CoA carboxylase, biotin carboxylase, biotin carboxyl carrier protein: O0235_10185; acetyl-CoA/propionyl-CoA carboxylase carboxyl transferase subunit: O0235_11075.
  (S)-Methylmalonyl-CoA => (R)-Methylmalonyl-CoA. (R)-Methylmalonyl-CoA <=> (S)-Methylmalonyl-CoA (R02765, EC 5.1.99.1). Catalysed by methylmalonyl-CoA/ethylmalonyl-CoA epimerase: O0235_00700, O0235_00705, mce (O0235_00710).
  (R)-Methylmalonyl-CoA <=> Succinyl-CoA (R00833, EC 5.4.99.2). Catalysed by methylmalonyl-CoA mutase, N-terminal domain: O0235_03945.
  (R)-3-Hydroxybutanoyl-CoA <=> Crotonoyl-CoA. (R)-3-Hydroxybutanoyl-CoA <=> Crotonoyl-CoA + H2O (R03027, EC 4.2.1.55). Catalysed by 3-hydroxybutyryl-CoA dehydratase: O0235_10345.
  Crotonoyl-CoA => (2S)-Ethylmalonyl-CoA. (2S)-Ethylmalonyl-CoA + NADP+ <=> Crotonoyl-CoA + CO2 + NADPH + H+ (R09291, EC 1.3.1.85). Catalysed by crotonyl-CoA carboxylase/reductase: ccrA (O0235_00785).
  (2S)-Ethylmalonyl-CoA <=> (2R)-Ethylmalonyl-CoA (R09979, EC 5.1.99.1). Catalysed by methylmalonyl-CoA/ethylmalonyl-CoA epimerase: O0235_00700, O0235_00705, mce.
  (2R)-Ethylmalonyl-CoA <=> (2S)-Methylsuccinyl-CoA (R09292, EC 5.4.99.63). Catalysed by ethylmalonyl-CoA mutase: O0235_07630.
  Glyoxylate + L-Glutamate => 2-Oxoglutarate + Glycine. Glycine + 2-Oxoglutarate <=> Glyoxylate + L-Glutamate (R00372, EC 2.6.1.44). Catalysed by alanine-glyoxylate transaminase / serine-glyoxylate transaminase / serine-pyruvate transaminase: O0235_11315.
  Glyoxylate => Glycine. L-Alanine + Glyoxylate <=> Pyruvate + Glycine (R00369, EC 2.6.1.44). Catalysed by alanine-glyoxylate transaminase / serine-glyoxylate transaminase / serine-pyruvate transaminase: O0235_11315.
  Glycine => L-Serine. 5,10-Methylenetetrahydrofolate + Glycine + H2O <=> Tetrahydrofolate + L-Serine (R00945, EC 2.1.2.1). Catalysed by glycine hydroxymethyltransferase: O0235_08450.
  L-Serine + Glyoxylate <=> Hydroxypyruvate + Glycine (R00588, EC 2.6.1.45). Catalysed by alanine-glyoxylate transaminase / serine-glyoxylate transaminase / serine-pyruvate transaminase: O0235_11315.
  (S)-Malate <=> Pyruvate. (S)-Malate + NAD+ <=> Pyruvate + CO2 + NADH + H+ (R00214, EC 1.1.1.38). Catalysed by malate dehydrogenase (oxaloacetate-decarboxylating): O0235_07365.
  Acetate => Acetyl-CoA. ATP + Acetate + CoA <=> AMP + Diphosphate + Acetyl-CoA (R00235, EC 6.2.1.1). Catalysed by acetyl-CoA synthetase: acs (O0235_12680).
  10-Formyltetrahydrofolate => 5,10-Methenyltetrahydrofolate. 5,10-Methenyltetrahydrofolate + H2O <=> 10-Formyltetrahydrofolate + H+ (R01655, EC 3.5.4.9). Catalysed by methylenetetrahydrofolate dehydrogenase (NADP+) / methenyltetrahydrofolate cyclohydrolase: O0235_02535.
  5,10-Methenyltetrahydrofolate => 5,10-Methylenetetrahydrofolate. 5,10-Methylenetetrahydrofolate + NADP+ <=> 5,10-Methenyltetrahydrofolate + NADPH (R01220, EC 1.5.1.5). Catalysed by methylenetetrahydrofolate dehydrogenase (NADP+) / methenyltetrahydrofolate cyclohydrolase: O0235_02535.
  5,10-Methylenetetrahydrofolate => 5-Methyltetrahydrofolate. 5-Methyltetrahydrofolate + NAD+ <=> 5,10-Methylenetetrahydrofolate + NADH + H+ (R07168, EC 1.5.1.54). Catalysed by methylenetetrahydrofolate reductase (NADH): O0235_10365.
  Oxaloacetate => Phosphoenolpyruvate. ATP + Oxaloacetate <=> ADP + Phosphoenolpyruvate + CO2 (R00341, EC 4.1.1.49). Catalysed by phosphoenolpyruvate carboxykinase (ATP): pckA (O0235_11065).
  D-Ribose 5-phosphate <=> 5-Phospho-alpha-D-ribose 1-diphosphate. ATP + D-Ribose 5-phosphate <=> AMP + 5-Phospho-alpha-D-ribose 1-diphosphate (R01049, EC 2.7.6.1). Catalysed by ribose-phosphate pyrophosphokinase: O0235_07165.
  2-Oxoglutarate <=> L-Glutamate. L-Glutamate + NADP+ + H2O <=> 2-Oxoglutarate + Ammonia + NADPH + H+ (R00248, EC 1.4.1.3). Catalysed by glutamate dehydrogenase (NAD(P)+): O0235_03655.
  (Z)-But-2-ene-1,2,3-tricarboxylate <=> (2S,3R)-3-Hydroxybutane-1,2,3-tricarboxylate. (2S,3R)-3-Hydroxybutane-1,2,3-tricarboxylate <=> (Z)-But-2-ene-1,2,3-tricarboxylate + H2O (R04425, EC 4.2.1.99). Catalysed by aconitate hydratase A / 2-methylisocitrate dehydratase: acnA.
  D-Glyceraldehyde => D-Glycerate. D-Glyceraldehyde + H2O + Oxidized ferredoxin <=> D-Glycerate + H+ + Reduced ferredoxin (R08571, EC 1.2.7.5). Catalysed by aldehyde:ferredoxin oxidoreductase: O0235_03395, O0235_05060, O0235_08340.
  Pyruvate => Acetyl-CoA. Pyruvate + CoA + NAD+ <=> Acetyl-CoA + CO2 + NADH + H+ (R00209, EC 1.2.1.104). Catalysed by pyruvate dehydrogenase E1 component subunit beta: O0235_01250; dihydrolipoyl dehydrogenase: lpdA; pyruvate dehydrogenase E2 component (dihydrolipoyllysine-residue acetyltransferase): O0235_01255, O0235_05950.
  (S)-3-Hydroxybutanoyl-CoA <=> Acetoacetyl-CoA. (S)-3-Hydroxybutanoyl-CoA + NADP+ <=> Acetoacetyl-CoA + NADPH + H+ (R01976, EC 1.1.1.157). Catalysed by 3-hydroxybutyryl-CoA dehydrogenase: O0235_07540, O0235_13870.
  2-Oxoglutarate => Succinyl-CoA. 2-Oxoglutarate + CoA + NAD+ <=> Succinyl-CoA + CO2 + NADH + H+ (R08549, EC 1.2.1.105). Catalysed by dihydrolipoyl dehydrogenase: lpdA.
  alpha-D-Glucose 6-phosphate <=> beta-D-Fructose 6-phosphate (R02740, EC 5.3.1.9). Catalysed by glucose-6-phosphate isomerase: O0235_12415; glucose/mannose-6-phosphate isomerase: O0235_11000.
  Formate => CO2. Formate + NAD+ <=> H+ + CO2 + NADH (R00519, EC 1.17.1.9). Catalysed by formate dehydrogenase beta subunit: O0235_13785.
  Formaldehyde => Formate. S-(Hydroxymethyl)glutathione + NAD+ <=> S-Formylglutathione + NADH + H+ (R06983, EC 1.1.1.284). Catalysed by S-(hydroxymethyl)glutathione dehydrogenase / alcohol dehydrogenase: O0235_02840, O0235_05320.
  D-Glucono-1,5-lactone => D-Gluconic acid. D-Glucono-1,5-lactone + H2O <=> D-Gluconic acid (R01519, EC 3.1.1.17). Catalysed by gluconolactonase: O0235_12270.

Other genes on the map
  O0235_04970: isocitrate lyase/PEP mutase family protein [K03417; EC 4.1.3.30]

Modules complete in this genome
  Cysteine biosynthesis, serine => cysteine (M00021)
  Citrate cycle, second carbon oxidation, 2-oxoglutarate => oxaloacetate (M00011)
  PRPP biosynthesis, ribose-5P => PRPP (M00005)
  Pentose phosphate pathway, non-oxidative phase, fructose-6P => ribose-5P (M00007)
